One subsystem of iIS312_Epimastigote_20260219_7166 (ranaabarghout/kinGEMs), a genome-scale metabolic model of an organism or community that the file does not name: 127 reactions.
The model file names no subsystems; reactions are grouped by the subsystem or pathway that their identifiers have in BiGG, VMH, KEGG or MetaCyc, so a group may be only a fragment of its pathway.

1. Uracil transport in via proton symport
   H+ [extracellular space] + Uracil [extracellular space] => H+ [cytosol] + Uracil [cytosol]
   Rhea 29242, 29239; MetaNetX MNXR105148

2. H2Otp_reverse
   H2O [peroxisome/glyoxysome] => H2O [cytosol]

3. COAtim_reverse
   CoA [mitochondria] => CoA [cytosol]

4. PIt2m_reverse
   H+ [mitochondria] + Phosphate [mitochondria] => H+ [cytosol] + Phosphate [cytosol]

5. NH4tm_reverse
   Ammonium [mitochondria] => Ammonium [cytosol]

6. SUCCtp_reverse
   Succinate [peroxisome/glyoxysome] => Succinate [cytosol]

7. SUCCt2r_reverse
   H+ [cytosol] + Succinate [cytosol] => H+ [extracellular space] + Succinate [extracellular space]

8. DICtm_reverse
   L-Malate [mitochondria] + Succinate [cytosol] => L-Malate [cytosol] + Succinate [mitochondria]

9. CITtam_reverse
   Citrate [mitochondria] + L-Malate [cytosol] => Citrate [cytosol] + L-Malate [mitochondria]

10. CITt2r_reverse
   Citrate [cytosol] + H+ [cytosol] => Citrate [extracellular space] + H+ [extracellular space]

11. AKGMALtm_reverse
   2-Oxoglutarate [cytosol] + L-Malate [mitochondria] => 2-Oxoglutarate [mitochondria] + L-Malate [cytosol]

12. MAL_Ltx_reverse
   L-Malate [cytosol] => L-Malate [peroxisome/glyoxysome]

13. O2tm_reverse
   O2 [mitochondria] => O2 [cytosol]

14. OAtm1_reverse
   Oxaloacetate [mitochondria] => Oxaloacetate [cytosol]

15. HMR_9680_reverse
   Oxaloacetate [cytosol] => Oxaloacetate [peroxisome/glyoxysome]

16. PItx_reverse
   Phosphate [peroxisome/glyoxysome] => Phosphate [cytosol]

17. Htx_reverse
   H+ [peroxisome/glyoxysome] => H+ [cytosol]

18. 12DGRter_reverse
   1 2 Diacylglycerol L major [endoplasmic reticulum] => 1 2 Diacylglycerol L major [cytosol]

19. DGMPter_reverse
   DGMP [endoplasmic reticulum] => DGMP [cytosol]

20. GMPter_reverse
   GMP [endoplasmic reticulum] => GMP [cytosol]

21. AMPtr_reverse
   AMP [endoplasmic reticulum] => AMP C10H12N5O7P [cytosol]

22. PTD1INOter_reverse
   Phosphatidyl 1D myo inositol L major [endoplasmic reticulum] => Phosphatidyl 1D myo inositol L major [cytosol]

23. DGDPter_reverse
   DGDP [endoplasmic reticulum] => DGDP [cytosol]

24. CHLt2_reverse
   Choline [cytosol] + H+ [cytosol] => Choline [extracellular space] + H+ [extracellular space]

25. H2Ot_reverse
   H2O [cytosol] => H2O [extracellular space]

26. ACtm_reverse
   Acetate [mitochondria] => Acetate [cytosol]

27. ACtr_reverse
   Acetate [cytosol] => Acetate [extracellular space]

28. ACt2r_reverse
   Acetate [cytosol] + H+ [cytosol] => Acetate [extracellular space] + H+ [extracellular space]

29. PIt2r_reverse
   H+ [cytosol] + Phosphate [cytosol] => H+ [extracellular space] + Phosphate [extracellular space]

30. CO2tp_reverse
   CO2 [peroxisome/glyoxysome] => CO2 [cytosol]

31. CO2tm_reverse
   CO2 [mitochondria] => CO2 [cytosol]

32. ALAtmi_reverse
   L-Alanine [cytosol] => L-Alanine [mitochondria]

33. H2Otm_reverse
   H2O [mitochondria] => H2O [cytosol]

34. THRt2m_reverse
   H+ [mitochondria] + L-Threonine [mitochondria] => H+ [cytosol] + L-Threonine [cytosol]

35. THRt2r_copy2_reverse
   H+ [cytosol] + L-Threonine [cytosol] => H+ [extracellular space] + L-Threonine [extracellular space]

36. PEPt_reverse
   Phosphoenolpyruvate [peroxisome/glyoxysome] => Phosphoenolpyruvate [cytosol]

37. GLYCt_reverse
   Glycerol [extracellular space] => Glycerol [cytosol]

38. NH4t_reverse
   Ammonium [cytosol] => Ammonium [extracellular space]

39. O2t_reverse
   O2 [cytosol] => O2 [extracellular space]

40. PROtm_1_reverse
   H+ [mitochondria] + L-Proline [mitochondria] => H+ [cytosol] + L-Proline [cytosol]

41. PROt2r_copy2_reverse
   H+ [cytosol] + L-Proline [cytosol] => H+ [extracellular space] + L-Proline [extracellular space]

42. L-proline transport via ABC system
   ATP C10H12N5O13P3 [cytosol] + H2O [cytosol] + L-Proline [extracellular space] => ADP C10H12N5O10P2 [cytosol] + H+ [cytosol] + Phosphate [cytosol] + L-Proline [cytosol]
   Rhea 29816, 29817; MetaNetX MNXR103210

43. ACCOAtm_1_reverse
   Acetyl-CoA [mitochondria] => Acetyl-CoA [cytosol]

44. LYSt2r_reverse
   H+ [cytosol] + L-Lysine [cytosol] => H+ [extracellular space] + L-Lysine [extracellular space]

45. ALAt2r_reverse
   L-Alanine [cytosol] + H+ [cytosol] => L-Alanine [extracellular space] + H+ [extracellular space]

46. ERGSTt_reverse
   Ergosterol [cytosol] => Ergosterol [extracellular space]

47. METt2r_reverse
   H+ [cytosol] + L-Methionine [cytosol] => H+ [extracellular space] + L-Methionine [extracellular space]

48. CYSt2r_reverse
   L-Cysteine [cytosol] + H+ [cytosol] => L-Cysteine [extracellular space] + H+ [extracellular space]

49. NACt_reverse
   Nicotinate [cytosol] => Nicotinate [extracellular space]

50. NCAMUP_reverse
   Nicotinamide [cytosol] => Nicotinamide [extracellular space]

51. NH3te_reverse
   Ammonia [extracellular space] => Ammonia [cytosol]

52. THYMt3r_reverse
   H+ [cytosol] + Thymine [extracellular space] => H+ [extracellular space] + Thymine [cytosol]

53. ORNtg_reverse
   L Ornithine C5H13N2O2 [cytosol] => L Ornithine C5H13N2O2 [peroxisome/glyoxysome]

54. ARGtg_reverse
   L-Arginine [peroxisome/glyoxysome] => L-Arginine [cytosol]

55. ARGt2r_reverse
   L-Arginine [cytosol] + H+ [cytosol] => L-Arginine [extracellular space] + H+ [extracellular space]

56. Gthrdtg_reverse
   Reduced glutathione [peroxisome/glyoxysome] => Reduced glutathione [cytosol]

57. GTHRDt2_reverse
   Reduced glutathione [cytosol] => Reduced glutathione [extracellular space]

58. ASNtg_reverse
   L-Asparagine [peroxisome/glyoxysome] => L-Asparagine [cytosol]

59. ASNt2r_reverse
   L-Asparagine [cytosol] + H+ [cytosol] => L-Asparagine [extracellular space] + H+ [extracellular space]

60. L asparagine reversible transport via proton symport
   L-Asparagine [extracellular space] + H+ [extracellular space] => L-Asparagine [cytosol] + H+ [cytosol]
   MetaNetX MNXR96066

61. GTHOXtg_reverse
   Oxidized glutathione [peroxisome/glyoxysome] => Oxidized glutathione [cytosol]

62. RBLLtg_reverse
   L-Ribulose [peroxisome/glyoxysome] => L-Ribulose [cytosol]

63. RU5PLtg_reverse
   L-Ribulose 5-phosphate [peroxisome/glyoxysome] => L-Ribulose 5-phosphate [cytosol]

64. HMGCOAtx_reverse
   Hydroxymethylglutaryl CoA [peroxisome/glyoxysome] => Hydroxymethylglutaryl CoA [cytosol]

65. UDPGtg_reverse
   UDPglucose [peroxisome/glyoxysome] => UDPglucose [cytosol]

66. UDPGALtg_1_reverse
   UDPgalactose [peroxisome/glyoxysome] => UDPgalactose [cytosol]

67. CMPtm_reverse
   CMP [mitochondria] => CMP [cytosol]

68. GLNtm_reverse
   L-Glutamine [mitochondria] => L-Glutamine [cytosol]

69. GLNt2r_reverse
   L-Glutamine [cytosol] + H+ [cytosol] => L-Glutamine [extracellular space] + H+ [extracellular space]

70. GLUt7m_reverse
   L-Glutamate [mitochondria] => L-Glutamate [cytosol]

71. GLUt2r_copy2_reverse
   L-Glutamate [cytosol] + H+ [cytosol] => L-Glutamate [extracellular space] + H+ [extracellular space]

72. 12DGRtm_reverse
   1 2 Diacylglycerol L major [mitochondria] => 1 2 Diacylglycerol L major [cytosol]

73. ACACtm_reverse
   Acetoacetate [mitochondria] => Acetoacetate [cytosol]

74. r1117_reverse
   DTMP [mitochondria] => DTMP [cytosol]

75. THYMDtm_reverse
   Thymidine [mitochondria] => Thymidine [cytosol]

76. ACPexch_reverse
   Acyl carrier protein [mitochondria] => Acyl carrier protein [cytosol]

77. 3MGCOAtm_reverse
   3-Methylglutaconyl-CoA [mitochondria] => 3-Methylglutaconyl-CoA [cytosol]

78. LEUt5m_reverse
   L-Leucine [mitochondria] => L-Leucine [cytosol]

79. LEUt2r_reverse
   H+ [cytosol] + L-Leucine [cytosol] => H+ [extracellular space] + L-Leucine [extracellular space]

80. L leucine reversible transport via proton symport
   H+ [extracellular space] + L-Leucine [extracellular space] => H+ [cytosol] + L-Leucine [cytosol]
   MetaNetX MNXR101055

81. VALt5m_reverse
   L-Valine [mitochondria] => L-Valine [cytosol]

82. VALt2r_reverse
   H+ [cytosol] + L-Valine [cytosol] => H+ [extracellular space] + L-Valine [extracellular space]

83. L valine reversible transport via proton symport
   H+ [extracellular space] + L-Valine [extracellular space] => H+ [cytosol] + L-Valine [cytosol]
   MetaNetX MNXR105188

84. PMTCOAtm_reverse
   Palmitoyl-CoA (n-C16:0CoA) [cytosol] => Palmitoyl-CoA (n-C16:0CoA) [mitochondria]

85. GTHOXtm_reverse
   Oxidized glutathione [mitochondria] => Oxidized glutathione [cytosol]

86. TYRt2m_reverse
   H+ [mitochondria] + L-Tyrosine [mitochondria] => H+ [cytosol] + L-Tyrosine [cytosol]

87. CMPtn_reverse
   CMP [nucleus] => CMP [cytosol]

88. UDPtn_reverse
   UDP [nucleus] => UDP [cytosol]

89. DTDPtn_reverse
   DTDP [nucleus] => DTDP [cytosol]

90. DTTPtn_reverse
   DTTP [nucleus] => DTTP [cytosol]

91. TRPDRDtn_reverse
   Reduced tryparedoxin [nucleus] => Reduced tryparedoxin [cytosol]

92. TRPDOXtn_reverse
   Oxidized tryparedoxin [nucleus] => Oxidized tryparedoxin [cytosol]

93. DUMPtn_reverse
   DUMP [nucleus] => DUMP [cytosol]

94. DIDPtn_reverse
   DIDP; 2'-deoxyinosine-5'-diphosphate(3-) [nucleus] => DIDP; 2'-deoxyinosine-5'-diphosphate(3-) [cytosol]

95. DITPtn_reverse
   DITP(4-) [nucleus] => DITP(4-) [cytosol]

96. GTPtn_reverse
   GTP [nucleus] => GTP [cytosol]

97. DGTPtn_reverse
   DGTP [nucleus] => DGTP [cytosol]

98. DCTPtn_reverse
   DCTP [nucleus] => DCTP [cytosol]

99. IDPtn_reverse
   IDP [nucleus] => IDP [cytosol]

100. ITPtn_reverse
   ITP [nucleus] => ITP [cytosol]

101. CO2t_reverse
   CO2 [cytosol] => CO2 [extracellular space]

102. ALAPAT4te_reverse
   L-Alanine [cytosol] => L-Alanine [extracellular space]

103. GLYCtg_reverse
   Glycerol [peroxisome/glyoxysome] => Glycerol [cytosol]

104. GLCBtg_reverse
   B DASH D DASH glucose c [peroxisome/glyoxysome] => B DASH D DASH glucose c [cytosol]

105. GLCAtg_reverse
   A DASH D DASH glucose c [peroxisome/glyoxysome] => A DASH D DASH glucose c [cytosol]

106. GLYtm_reverse
   Glycine [mitochondria] => Glycine [cytosol]

107. GLYt_reverse
   Glycine [cytosol] => Glycine [extracellular space]

108. GLYt2r_reverse
   Glycine [cytosol] + H+ [cytosol] => Glycine [extracellular space] + H+ [extracellular space]

109. L histidine reversible transport via proton symport
   H+ [extracellular space] + L-Histidine [extracellular space] => H+ [cytosol] + L-Histidine [cytosol]
   Rhea 37049, 37050; MetaNetX MNXR100645

110. HISt2r_reverse
   H+ [cytosol] + L-Histidine [cytosol] => H+ [extracellular space] + L-Histidine [extracellular space]

111. L isoleucine reversible transport via proton symport
   H+ [extracellular space] + L-Isoleucine [extracellular space] => H+ [cytosol] + L-Isoleucine [cytosol]
   MetaNetX MNXR100822

112. ILEt2r_reverse
   H+ [cytosol] + L-Isoleucine [cytosol] => H+ [extracellular space] + L-Isoleucine [extracellular space]

113. L phenylalanine reversible transport via proton symport
   H+ [extracellular space] + L-Phenylalanine [extracellular space] => H+ [cytosol] + L-Phenylalanine [cytosol]
   Rhea 28926, 28923; MetaNetX MNXR102635

114. PHEt2r_reverse
   H+ [cytosol] + L-Phenylalanine [cytosol] => H+ [extracellular space] + L-Phenylalanine [extracellular space]

115. D-alanine transport via proton symport
   D-Alanine [extracellular space] + H+ [extracellular space] => D-Alanine [cytosol] + H+ [cytosol]
   Rhea 28903, 28904; MetaNetX MNXR97135

116. DALAt2r_reverse
   D-Alanine [cytosol] + H+ [cytosol] => D-Alanine [extracellular space] + H+ [extracellular space]

117. L serine reversible transport via proton symport
   H+ [extracellular space] + L-Serine [extracellular space] => H+ [cytosol] + L-Serine [cytosol]
   Rhea 28888, 28887; MetaNetX MNXR104352

118. SERt2r_reverse
   H+ [cytosol] + L-Serine [cytosol] => H+ [extracellular space] + L-Serine [extracellular space]

119. H2s transport (diffusion)
   Hydrogen sulfide [cytosol] => Hydrogen sulfide [extracellular space]
   MetaNetX MNXR100494

120. H2St1_reverse
   Hydrogen sulfide [extracellular space] => Hydrogen sulfide [cytosol]

121. Inositol transport in via proton symport
   H+ [extracellular space] + Myo-Inositol [extracellular space] => H+ [cytosol] + Myo-Inositol [cytosol]
   MetaNetX MNXR100841

122. INSTt2_reverse
   H+ [cytosol] + Myo-Inositol [cytosol] => H+ [extracellular space] + Myo-Inositol [extracellular space]

123. ASPGLU2m_reverse
   L-Aspartate [cytosol] + L-Glutamate [mitochondria] => L-Aspartate [mitochondria] + L-Glutamate [cytosol]

124. ASPt3m_reverse
   L-Aspartate [mitochondria] => L-Aspartate [cytosol]

125. ASPt2r_copy2_reverse
   L-Aspartate [cytosol] + H+ [cytosol] => L-Aspartate [extracellular space] + H+ [extracellular space]

126. GLYC3P_DHAPtg_reverse
   Dihydroxyacetone phosphate [cytosol] + Glycerol 3-phosphate [peroxisome/glyoxysome] => Dihydroxyacetone phosphate [peroxisome/glyoxysome] + Glycerol 3-phosphate [cytosol]

127. GLY3Pt_reverse
   Glycerol 3-phosphate [cytosol] => Glycerol 3-phosphate [peroxisome/glyoxysome]

Subsystem: Transport